# De Novo Triacylglycerol Biosynthesis TG(20:3(5Z,8Z,11Z)/20:3(5Z,8Z,11Z)/20:4(5Z,8Z,11Z,14Z)) (SMP0086371, PW087390)

Organism: Caenorhabditis elegans
Category: Metabolite Pathway / Metabolic

## Summary
A triglyceride (TG, triacylglycerol, TAG, or triacylglyceride) is an ester derived from glycerol and three fatty acids. Triglycerides are the main constituents of body fat in humans and other animals, as well as vegetable fat (Wikipedia). De novo biosynthesis of triglycerides is also known as the phosphatidic acid pathway. All membrane-localized enzymes are coloured dark green in the image. First, dihydroxyacetone phosphate (or glycerone phosphate) from glycolysis is used by the cytoplasmic enzyme glycerol-3-phosphate dehydrogenase [NAD(+)] to synthesize sn-glycerol 3-phosphate. Second, the mitochondrial outer membrane enzyme glycerol-3-phosphate acyltransferase esterifies an acyl-group to the sn-1 position of sn-glycerol 3-phosphate to form 1-acyl-sn-glycerol 3-phosphate (lysophosphatidic acid or LPA). The next three steps are localized to the endoplasmic reticulum membrane. The enzyme 1-acyl-sn-glycerol-3-phosphate acyltransferase converts LPA into phosphatidic acid (1,2-diacyl-sn-glycerol 3-phosphate) by esterifying an acyl-group to the sn-2 position of the glycerol backbone. Next, phosphatidate phosphatase catalyzes the conversion of phosphatidic acid into diacylglycerol. Last, the enzyme diacylglycerol O-acyltransferase synthesizes triacylglycerol from diacylglycerol and a fatty acyl-CoA.

## Reactions and transport
1. NADH + Dihydroxyacetone phosphate + Hydrogen Ion => NAD + Glycerol 3-phosphate; catalyst: Glycerol-3-phosphate dehydrogenase [NAD(+)], cytoplasmic (gpdh-2)
2. Meadoyl-CoA + Glycerol 3-phosphate => Coenzyme A + LPA(20:3(5Z,8Z,11Z)/0:0); catalyst: Probable glycerol-3-phosphate acyltransferase, mitochondrial (acl-6)
3. Transport: LPA(20:3(5Z,8Z,11Z)/0:0) [Mitochondrial Outer Membrane] => LPA(20:3(5Z,8Z,11Z)/0:0) [Endoplasmic Reticulum Membrane]
4. Meadoyl-CoA + LPA(20:3(5Z,8Z,11Z)/0:0) => Coenzyme A + PA(20:3(5Z,8Z,11Z)/20:3(5Z,8Z,11Z)); catalyst: Putative 1-acyl-sn-glycerol-3-phosphate acyltransferase acl-1 (acl-1)
5. Water + PA(20:3(5Z,8Z,11Z)/20:3(5Z,8Z,11Z)) => DG(20:3(5Z,8Z,11Z)/20:3(5Z,8Z,11Z)/0:0) + Phosphate; catalyst: LiPIN (Mammalian lipodystrophy associated) homolog (lpin-1)
6. DG(20:3(5Z,8Z,11Z)/20:3(5Z,8Z,11Z)/0:0) + Arachidonyl-CoA => Coenzyme A + TG(20:3(5Z,8Z,11Z)/20:3(5Z,8Z,11Z)/20:4(5Z,8Z,11Z,14Z)); catalyst: O-acyltransferase (mboa-2)

## Linked pathways
Glycolysis via Dihydroxyacetone phosphate

## Proteins
Probable glycerol-3-phosphate dehydrogenase 2 (gpdh-2, P34517); O-acyltransferase (mboa-2, Q9NCE1); LiPIN (Mammalian lipodystrophy associated) homolog (lpin-1, Q9XXT5); Putative 1-acyl-sn-glycerol-3-phosphate acyltransferase acl-1 (acl-1, Q93841); Probable glycerol-3-phosphate acyltransferase, mitochondrial (acl-6, Q22949)

## Metabolites
Arachidonyl-CoA; Coenzyme A; DG(20:3(5Z,8Z,11Z)/20:3(5Z,8Z,11Z)/0:0); Dihydroxyacetone phosphate; Glycerol 3-phosphate; Hydrogen Ion; LPA(20:3(5Z,8Z,11Z)/0:0); Meadoyl-CoA; NAD; NADH; PA(20:3(5Z,8Z,11Z)/20:3(5Z,8Z,11Z)); Phosphate; TG(20:3(5Z,8Z,11Z)/20:3(5Z,8Z,11Z)/20:4(5Z,8Z,11Z,14Z)); Water

## References
PMID 8944226, PMID 28978773, PMID 26121959, PMID 7906398, PMID 9851916, PMID 11171173